One subsystem of Mergem of Mus musculus translated to metanetx (mergem v1.1.0) (natJimenez/eukaryo_methods), a genome-scale metabolic model of an organism or community that the file does not name: 1757 reactions and 255 genes (part 3 of 11).
The model file names no subsystems; reactions are grouped by the subsystem or pathway that their identifiers have in BiGG, VMH, KEGG or MetaCyc, so a group may be only a fragment of its pathway.

- Bis(Beta-Glucosyluronate)Bilirubin [extracellular] + Bicarbonate [cytoplasm] ⇌ Bis(Beta-Glucosyluronate)Bilirubin [cytoplasm] + Bicarbonate [extracellular]. Bilirubin beta-diglucuronide transport via bicarbonate countertransport, encoded by 100763633.
- ATP [cytoplasm] + Bis(Beta-Glucosyluronate)Bilirubin [cytoplasm] + H2O [cytoplasm] → ADP [cytoplasm] + Bis(Beta-Glucosyluronate)Bilirubin [extracellular] + H+ [cytoplasm] + Orthophosphate [cytoplasm]. Bilirubin beta-diglucuronide transport MDR, encoded by (100689208) or (100689220) or (100767558).
- Bis(Beta-Glucosyluronate)Bilirubin [extracellular] + Reduced Glutathione [cytoplasm] + Bicarbonate [cytoplasm] ⇌ Bis(Beta-Glucosyluronate)Bilirubin [cytoplasm] + Reduced Glutathione [extracellular] + Bicarbonate [extracellular]. Resistance-Nodulation-Cell Division (RND) TCDB:2.A.60.1.5, encoded by 100763633.
- Bis(Beta-Glucosyluronate)Bilirubin [extracellular] ⇌ Bis(Beta-Glucosyluronate)Bilirubin [cytoplasm]. Organic anion transporter 5 Utilized transport, encoded by (100773384) or (100773204) or (100759009) or (100773384) or (100773384).
- Reduced Glutathione [cytoplasm] + Bicarbonate [cytoplasm] + Leukotriene C4 [extracellular] ⇌ Reduced Glutathione [extracellular] + Bicarbonate [extracellular] + Leukotriene C4 [cytoplasm]. Resistance-Nodulation-Cell Division (RND) TCDB:2.A.60.1.5, encoded by 100763633.
- 9S,11,15S-Trihydroxy-Thromboxa-5Z,13E-Dien-1-Oic Acid [extracellular] + Reduced Glutathione [cytoplasm] + Bicarbonate [cytoplasm] ⇌ 9S,11,15S-Trihydroxy-Thromboxa-5Z,13E-Dien-1-Oic Acid [cytoplasm] + Reduced Glutathione [extracellular] + Bicarbonate [extracellular]. Resistance-Nodulation-Cell Division (RND) TCDB:2.A.60.1.5, encoded by 100763633.
- 9S,11,15S-Trihydroxy-Thromboxa-5Z,13E-Dien-1-Oic Acid [extracellular] ⇌ 9S,11,15S-Trihydroxy-Thromboxa-5Z,13E-Dien-1-Oic Acid [cytoplasm]. Organic anion transporter 5 Utilized transport, encoded by (100773384) or (100773204) or (100759009) or (100773384) or (100773384).
- Reduced Glutathione [cytoplasm] + Bicarbonate [cytoplasm] + Leukotriene E4 [extracellular] ⇌ Reduced Glutathione [extracellular] + Bicarbonate [extracellular] + Leukotriene E4 [cytoplasm]. Resistance-Nodulation-Cell Division (RND) TCDB:2.A.60.1.5, encoded by 100763633.
- Mono(Glucosyluronic Acid)Bilirubin [extracellular] + Reduced Glutathione [cytoplasm] + Bicarbonate [cytoplasm] ⇌ Mono(Glucosyluronic Acid)Bilirubin [cytoplasm] + Reduced Glutathione [extracellular] + Bicarbonate [extracellular]. Resistance-Nodulation-Cell Division (RND) TCDB:2.A.60.1.5, encoded by 100763633.
- Mono(Glucosyluronic Acid)Bilirubin [extracellular] + Bicarbonate [cytoplasm] ⇌ Mono(Glucosyluronic Acid)Bilirubin [cytoplasm] + Bicarbonate [extracellular]. Bilirubin monoglucuronide transport via bicarbonate countertransport, encoded by (100763633) or (100774298).
- ATP [cytoplasm] + Mono(Glucosyluronic Acid)Bilirubin [cytoplasm] + H2O [cytoplasm] → ADP [cytoplasm] + Mono(Glucosyluronic Acid)Bilirubin [extracellular] + H+ [cytoplasm] + Orthophosphate [cytoplasm]. Bilirubin monoglucuronide transport MDR, encoded by 100689208.
- Glutathionyl-Leuc4 [cytoplasm] + Mono(Glucosyluronic Acid)Bilirubin [extracellular] + Bicarbonate [cytoplasm] → Glutathionyl-Leuc4 [extracellular] + Mono(Glucosyluronic Acid)Bilirubin [cytoplasm] + Bicarbonate [extracellular]. Resistance-Nodulation-Cell Division (RND) TCDB:2.A.60.1.5, encoded by 100763633.
- Mono(Glucosyluronic Acid)Bilirubin [extracellular] ⇌ Mono(Glucosyluronic Acid)Bilirubin [cytoplasm]. Organic anion transporter 5 Utilized transport, encoded by (100773384) or (100773204) or (100759009) or (100773384) or (100773384).
- Bilirubin [extracellular] + Bicarbonate [cytoplasm] ⇌ Bilirubin [cytoplasm] + Bicarbonate [extracellular]. Bilirubin transport via bicarbonate countertransport, encoded by 100763633.
- Cholate [extracellular] + Bicarbonate [cytoplasm] ⇌ Cholate [cytoplasm] + Bicarbonate [extracellular]. Cholate transport via bicarbonate countertransport, encoded by 100763633.
- ATP [cytoplasm] + Cholate [cytoplasm] + H2O [cytoplasm] → ADP [cytoplasm] + Cholate [extracellular] + H+ [cytoplasm] + Orthophosphate [cytoplasm]. ABC bile acid transporter, encoded by (100767558) or (100762480).
- Cholate [extracellular] + 2 Sodium [extracellular] → Cholate [cytoplasm] + 2 Sodium [cytoplasm]. Cholate transport via sodium cotransport, encoded by (100756998) or (100689396).
- 3Beta-Hydroxyandrost-5-En-17-One 3-Sulfate [extracellular] + Bicarbonate [cytoplasm] ⇌ 3Beta-Hydroxyandrost-5-En-17-One 3-Sulfate [cytoplasm] + Bicarbonate [extracellular]. Dehydroepiandrosterone sulfate transport via bicarbonate countertransport, encoded by (100763633) or (100774298).
- 3Beta-Hydroxyandrost-5-En-17-One 3-Sulfate [extracellular] ⇌ 3Beta-Hydroxyandrost-5-En-17-One 3-Sulfate [cytoplasm]. Organic anion transporter 5 Utilized transport, encoded by (100773384) or (100773204) or (100759009) or (100773384) or (100773384).
- ATP [cytoplasm] + 3Beta-Hydroxyandrost-5-En-17-One 3-Sulfate [cytoplasm] + H2O [cytoplasm] → ADP [cytoplasm] + 3Beta-Hydroxyandrost-5-En-17-One 3-Sulfate [extracellular] + H+ [cytoplasm] + Orthophosphate [cytoplasm]. Dhea Transport by ABCa11, encoded by 100766754.
- Glutathionyl-Leuc4 [cytoplasm] + 3Beta-Hydroxyandrost-5-En-17-One 3-Sulfate [extracellular] + Bicarbonate [cytoplasm] → Glutathionyl-Leuc4 [extracellular] + 3Beta-Hydroxyandrost-5-En-17-One 3-Sulfate [cytoplasm] + Bicarbonate [extracellular]. Resistance-Nodulation-Cell Division (RND) TCDB:2.A.60.1.5, encoded by 100763633.
- 17Beta-Estradiol 3-Glucosiduronic Acid [extracellular] + Bicarbonate [cytoplasm] ⇌ 17Beta-Estradiol 3-Glucosiduronic Acid [cytoplasm] + Bicarbonate [extracellular]. Estradiol glucuronide transport via bicarbonate countertransport, encoded by (100774298) or (100756146) or (100763633) or (100772065).
- ATP [cytoplasm] + 17Beta-Estradiol 3-Glucosiduronic Acid [cytoplasm] + H2O [cytoplasm] → ADP [cytoplasm] + 17Beta-Estradiol 3-Glucosiduronic Acid [extracellular] + H+ [cytoplasm] + Orthophosphate [cytoplasm]. 17-beta-D-glucuronide transport (ATP-dependent), encoded by 100766754.
- Estrone 3-Sulfate [extracellular] + Bicarbonate [cytoplasm] ⇌ Estrone 3-Sulfate [cytoplasm] + Bicarbonate [extracellular]. Estrone 3-sulfate transport via bicarbonate countertransport, encoded by (100763633) or (100772065) or (100760145) or (100756146) or (100774298).
- Estrone 3-Sulfate [extracellular] ⇌ Estrone 3-Sulfate [cytoplasm]. Organic anion transporter 5 Utilized transport, encoded by (100773384) or (100773204) or (100759009) or (100773384) or (100773384).
- ATP [cytoplasm] + Estrone 3-Sulfate [cytoplasm] + H2O [cytoplasm] → ADP [cytoplasm] + Estrone 3-Sulfate [extracellular] + H+ [cytoplasm] + Orthophosphate [cytoplasm]. Estrone-Sulphate Transport by ABCa11, encoded by 100766754.
- Estrone 3-Sulfate [extracellular] + 2 Sodium [extracellular] → Estrone 3-Sulfate [cytoplasm] + 2 Sodium [cytoplasm]. Estrone-3-sulfate transport via sodium cotransport, encoded by 100756998.
- Glutathionyl-Leuc4 [cytoplasm] + Estrone 3-Sulfate [extracellular] + Bicarbonate [cytoplasm] → Glutathionyl-Leuc4 [extracellular] + Estrone 3-Sulfate [cytoplasm] + Bicarbonate [extracellular]. Resistance-Nodulation-Cell Division (RND) TCDB:2.A.60.1.5, encoded by 100763633.
- Glycocholate [extracellular] + Bicarbonate [cytoplasm] ⇌ Glycocholate [cytoplasm] + Bicarbonate [extracellular]. Glycocholate transport via bicarbonate countertransport, encoded by (100774298) or (100763633).
- ATP [cytoplasm] + Glycocholate [cytoplasm] + H2O [cytoplasm] → ADP [cytoplasm] + Glycocholate [extracellular] + H+ [cytoplasm] + Orthophosphate [cytoplasm]. ABC bile acid transporter, encoded by (100767558) or (100762480).
- Glycocholate [extracellular] + 2 Sodium [extracellular] → Glycocholate [cytoplasm] + 2 Sodium [cytoplasm]. Glycocholate transport via sodium cotransport, encoded by (100756998) or (100689396).
- Glycocholate [extracellular] + Sodium [extracellular] → Glycocholate [cytoplasm] + Sodium [cytoplasm]. Glycoside-Pentoside-Hexuronide (Gph):Cation Symporter Tcdb:2.A.28.1.1, encoded by 100756998.
- Bicarbonate [cytoplasm] + Leukotriene C4 [extracellular] ⇌ Bicarbonate [extracellular] + Leukotriene C4 [cytoplasm]. Leukotriene C4 transport via bicarbonate countertransport, encoded by (100763633) or (100774298).
- Chloride [cytoplasm] + H+ [cytoplasm] + Bicarbonate [extracellular] + Sodium [extracellular] ⇌ Chloride [extracellular] + H+ [extracellular] + Bicarbonate [cytoplasm] + Sodium [cytoplasm]. Bicarbonate transport (HCl/NaHCO3 exchange), encoded by (100773077) or (100766143).
- 2 Chloride [extracellular] + Bicarbonate [cytoplasm] → 2 Chloride [cytoplasm] + Bicarbonate [extracellular]. Chloride transport via bicarbonate countertransport (2:1), encoded by 100760402.
- Bicarbonate [cytoplasm] + Prostaglandin D2 [extracellular] ⇌ Bicarbonate [extracellular] + Prostaglandin D2 [cytoplasm]. Prostaglandin transport via bicarbonate countertransport, encoded by 100771580.
- Reduced Glutathione [cytoplasm] + Bicarbonate [cytoplasm] + Prostaglandin D2 [extracellular] ⇌ Reduced Glutathione [extracellular] + Bicarbonate [extracellular] + Prostaglandin D2 [cytoplasm]. Resistance-Nodulation-Cell Division (RND) TCDB:2.A.60.1.2, encoded by 100771580.
- Prostaglandin D2 [extracellular] ⇌ Prostaglandin D2 [cytoplasm]. Organic anion transporter 5 Utilized transport, encoded by (100773384) or (100773204) or (100759009) or (100773384) or (100773384).
- Arachidonate [extracellular] + Reduced Glutathione [cytoplasm] + Bicarbonate [cytoplasm] ⇌ Arachidonate [cytoplasm] + Reduced Glutathione [extracellular] + Bicarbonate [extracellular]. Resistance-Nodulation-Cell Division (RND) TCDB:2.A.60.1.2, encoded by 100771580.
- Arachidonate [extracellular] ⇌ Arachidonate [cytoplasm]. Fatty acid transport via diffusion, encoded by 100765567.
- Arachidonate [cytoplasm] + Sodium [cytoplasm] ⇌ Arachidonate [extracellular] + Sodium [extracellular]. Fatty acid electroneutral transport, encoded by 100765567.
- Glutathionyl-Leuc4 [cytoplasm] + Arachidonate [extracellular] + Bicarbonate [cytoplasm] → Glutathionyl-Leuc4 [extracellular] + Arachidonate [cytoplasm] + Bicarbonate [extracellular]. Resistance-Nodulation-Cell Division (RND) TCDB:2.A.60.1.5, encoded by 100763633.
- Arachidonate [cytoplasm] + ATP [cytoplasm] + H2O [cytoplasm] → ADP [cytoplasm] + Arachidonate [extracellular] + H+ [cytoplasm] + Orthophosphate [cytoplasm]. ATP-binding Cassette (ABC) TCDB:3.A.1.211.1, encoded by 100761226.
- 1-(S-Glutathionyl)-2,4-Dinitrobenzene [cytoplasm] + Arachidonate [extracellular] + Bicarbonate [cytoplasm] → 1-(S-Glutathionyl)-2,4-Dinitrobenzene [extracellular] + Arachidonate [cytoplasm] + Bicarbonate [extracellular]. Resistance-Nodulation-Cell Division (RND) TCDB:2.A.60.1.5, encoded by 100763633.
- Bicarbonate [cytoplasm] + Prostaglandin E1 [extracellular] ⇌ Bicarbonate [extracellular] + Prostaglandin E1 [cytoplasm]. Prostaglandin transport via bicarbonate countertransport, encoded by 100771580.
- Bicarbonate [cytoplasm] + Prostaglandin E2 [extracellular] ⇌ Bicarbonate [extracellular] + Prostaglandin E2 [cytoplasm]. Prostaglandin transport via bicarbonate countertransport, encoded by (100756146) or (100771580) or (100760145).
- Bicarbonate [cytoplasm] + Taurocholic acid [extracellular] ⇌ Bicarbonate [extracellular] + Taurocholic acid [cytoplasm]. Taurocholate transport via bicarbonate countertransport, encoded by (100756146) or (100774298) or (100763633).
- ATP [cytoplasm] + H2O [cytoplasm] + Taurocholic acid [cytoplasm] → ADP [cytoplasm] + H+ [cytoplasm] + Orthophosphate [cytoplasm] + Taurocholic acid [extracellular]. ABC bile acid transporter, encoded by (100767558) or (100762480).
- 2 Sodium [extracellular] + Taurocholic acid [extracellular] → 2 Sodium [cytoplasm] + Taurocholic acid [cytoplasm]. Taurocholate transport via sodium cotransport, encoded by (100756998) or (100689396).
- Sodium [extracellular] + Taurocholic acid [extracellular] → Sodium [cytoplasm] + Taurocholic acid [cytoplasm]. Na (+)Bile Acid Symporter Active Transport, encoded by 100756998.
- Bicarbonate [cytoplasm] + L-Thyroxine [extracellular] ⇌ Bicarbonate [extracellular] + L-Thyroxine [cytoplasm]. T4 transport via bicarbonate countertransport, encoded by (100772065) or (100756146) or (100763633).
- L-Thyroxine [extracellular] ⇌ L-Thyroxine [cytoplasm]. T4 transport via facilitated diffusion, encoded by 100762444.
- Bicarbonate [cytoplasm] + 3,3,5-Triiodo-L-Thyronine [extracellular] ⇌ Bicarbonate [extracellular] + 3,3,5-Triiodo-L-Thyronine [cytoplasm]. T3 transport via bicarbonate countertransport, encoded by (100774298) or (100756146) or (100763633) or (100772065).
- 3,3,5-Triiodo-L-Thyronine [extracellular] ⇌ 3,3,5-Triiodo-L-Thyronine [cytoplasm]. T3 transport via facilitated diffusion, encoded by 100762444.
- Bicarbonate [extracellular] + 2 Sodium [extracellular] → Bicarbonate [cytoplasm] + 2 Sodium [cytoplasm]. Bicarbonate transport (Na/HCO3 2:1 cotransport), encoded by 100771517.
- 2 Bicarbonate [cytoplasm] + Oxalate [extracellular] → 2 Bicarbonate [extracellular] + Oxalate [cytoplasm]. Oxalate transport via bicarbonate countertransport, encoded by (100762932) or (103159861) or (100757051).
- 2 Chloride [extracellular] + Oxalate [cytoplasm] → 2 Chloride [cytoplasm] + Oxalate [extracellular]. Chloride transport via oxalate countertransport (2:1), encoded by 100760402.
- Chloride [extracellular] + Ammonium [extracellular] ⇌ Chloride [cytoplasm] + Ammonium [cytoplasm]. K+-Cl- cotransporter (NH4+), encoded by (100751159) or (100764745) or (100771685).
- Chloride [extracellular] + Potassium [extracellular] ⇌ Chloride [cytoplasm] + Potassium [cytoplasm]. K+-Cl- cotransport, encoded by (100764745) or (100768413) or (100771685) or (100751159).
- 2 Chloride [extracellular] + Sodium [extracellular] + Ammonium [extracellular] ⇌ 2 Chloride [cytoplasm] + Sodium [cytoplasm] + Ammonium [cytoplasm]. Na+-K+-Cl- cotransport (NH4+), encoded by (100761861) or (100769027).
- 2 Chloride [extracellular] + Potassium [extracellular] + Sodium [extracellular] ⇌ 2 Chloride [cytoplasm] + Potassium [cytoplasm] + Sodium [cytoplasm]. Na+-K+-Cl- cotransport, encoded by (100761861) or (100769027).
- Chloride [cytoplasm] + 2 Sulfate [extracellular] → Chloride [extracellular] + 2 Sulfate [cytoplasm]. Sulfate transport via chloride countertransport (2:1), encoded by 100760402.
- 2 Sodium [extracellular] + Sulfate [extracellular] ⇌ 2 Sodium [cytoplasm] + Sulfate [cytoplasm]. Sulfate transport via sodium symport, encoded by 100771284.
- 5-Hydroxyindoleacetate [extracellular] + Sulfate [cytoplasm] ⇌ 5-Hydroxyindoleacetate [cytoplasm] + Sulfate [extracellular]. Transport of 5-Hydroxyindoleacetate, encoded by 100755180.
- 2 Bicarbonate [cytoplasm] + Sulfate [extracellular] → 2 Bicarbonate [extracellular] + Sulfate [cytoplasm]. Sulfate transport via bicarbonate countertransport, encoded by (100767475) or (100756633) or (100762932) or (100764091) or (100757714) or (103159861) or (100757051).
- Quinolinic Acid [extracellular] + Sulfate [cytoplasm] ⇌ Quinolinic Acid [cytoplasm] + Sulfate [extracellular]. Transport of Quinolinic Acid, encoded by 100755815.
- Oxalate [cytoplasm] + 2 Sulfate [extracellular] → Oxalate [extracellular] + 2 Sulfate [cytoplasm]. Sulfate transport via oxalate countertransport (2:1), encoded by 100760402.
- Folate [extracellular] + Sulfate [cytoplasm] ⇌ Folate [cytoplasm] + Sulfate [extracellular]. Folate Transport by Oats, encoded by (100757046) or (100756399).
- Bicarbonate [cytoplasm] + Sulfate [extracellular] → Bicarbonate [extracellular] + Sulfate [cytoplasm]. Zinc (Zn2+)-Iron (Fe2+) Permease (Zip), Tcdb:2.A.53.2.2, encoded by 103159861.
- Reduced Glutathione [cytoplasm] + Bicarbonate [cytoplasm] + Leukotriene D4 [extracellular] ⇌ Reduced Glutathione [extracellular] + Bicarbonate [extracellular] + Leukotriene D4 [cytoplasm]. Resistance-Nodulation-Cell Division (RND) TCDB:2.A.60.1.2, encoded by 100771580.
- Reduced Glutathione [cytoplasm] + Bicarbonate [cytoplasm] + W-Hydroxyl Arachidonic Acid [extracellular] ⇌ Reduced Glutathione [extracellular] + Bicarbonate [extracellular] + W-Hydroxyl Arachidonic Acid [cytoplasm]. Resistance-Nodulation-Cell Division (RND) TCDB:2.A.60.1.2, encoded by 100771580.
- W-Hydroxyl Arachidonic Acid [extracellular] ⇌ W-Hydroxyl Arachidonic Acid [cytoplasm]. Organic anion transporter 5 Utilized transport, encoded by (100773384) or (100773204) or (100759009) or (100773384) or (100773384).
- Reduced Glutathione [cytoplasm] + Bicarbonate [cytoplasm] + Leukotriene A4 [extracellular] ⇌ Reduced Glutathione [extracellular] + Bicarbonate [extracellular] + Leukotriene A4 [cytoplasm]. Resistance-Nodulation-Cell Division (RND) TCDB:2.A.60.1.2, encoded by 100771580.
- Leukotriene A4 [extracellular] ⇌ Leukotriene A4 [cytoplasm]. Leukotriene A4 transmembrane (homo sapiens) transport, encoded by (100773384) or (100773204) or (100759009) or (100773384) or (100773384).
- Reduced Glutathione [cytoplasm] + Bicarbonate [cytoplasm] + Leukotriene B4 [extracellular] ⇌ Reduced Glutathione [extracellular] + Bicarbonate [extracellular] + Leukotriene B4 [cytoplasm]. Resistance-Nodulation-Cell Division (RND) TCDB:2.A.60.1.2, encoded by 100771580.
- Reduced Glutathione [cytoplasm] + Bicarbonate [cytoplasm] + Leukotriene F4 [extracellular] ⇌ Reduced Glutathione [extracellular] + Bicarbonate [extracellular] + Leukotriene F4 [cytoplasm]. Resistance-Nodulation-Cell Division (RND) TCDB:2.A.60.1.2, encoded by 100771580.
- Leukotriene F4 [extracellular] ⇌ Leukotriene F4 [cytoplasm]. Leukotriene F4 transport, encoded by (100773384) or (100773204) or (100759009) or (100773384) or (100773384).
- Prostaglandin-A1 [extracellular] + Reduced Glutathione [cytoplasm] + Bicarbonate [cytoplasm] ⇌ Prostaglandin-A1 [cytoplasm] + Reduced Glutathione [extracellular] + Bicarbonate [extracellular]. Resistance-Nodulation-Cell Division (RND) TCDB:2.A.60.1.2, encoded by 100771580.
- Prostaglandin-A1 [extracellular] ⇌ Prostaglandin-A1 [cytoplasm]. Organic anion transporter 5 Utilized transport, encoded by (100773384) or (100773204) or (100759009) or (100773384) or (100773384).
- Prostaglandin-A2 [extracellular] + Reduced Glutathione [cytoplasm] + Bicarbonate [cytoplasm] ⇌ Prostaglandin-A2 [cytoplasm] + Reduced Glutathione [extracellular] + Bicarbonate [extracellular]. Resistance-Nodulation-Cell Division (RND) TCDB:2.A.60.1.2, encoded by 100771580.
- Prostaglandin-B1 [extracellular] + Reduced Glutathione [cytoplasm] + Bicarbonate [cytoplasm] ⇌ Prostaglandin-B1 [cytoplasm] + Reduced Glutathione [extracellular] + Bicarbonate [extracellular]. Resistance-Nodulation-Cell Division (RND) TCDB:2.A.60.1.2, encoded by 100771580.
- Prostaglandin-B2 [extracellular] + Reduced Glutathione [cytoplasm] + Bicarbonate [cytoplasm] ⇌ Prostaglandin-B2 [cytoplasm] + Reduced Glutathione [extracellular] + Bicarbonate [extracellular]. Resistance-Nodulation-Cell Division (RND) TCDB:2.A.60.1.2, encoded by 100771580.
- Prostaglandin-C1 [extracellular] + Reduced Glutathione [cytoplasm] + Bicarbonate [cytoplasm] ⇌ Prostaglandin-C1 [cytoplasm] + Reduced Glutathione [extracellular] + Bicarbonate [extracellular]. Resistance-Nodulation-Cell Division (RND) TCDB:2.A.60.1.2, encoded by 100771580.
- Prostaglandin-C1 [extracellular] ⇌ Prostaglandin-C1 [cytoplasm]. Organic anion transporter 5 Utilized transport, encoded by (100773384) or (100773204) or (100759009) or (100773384) or (100773384).
- Prostaglandin-C2 [extracellular] + Reduced Glutathione [cytoplasm] + Bicarbonate [cytoplasm] ⇌ Prostaglandin-C2 [cytoplasm] + Reduced Glutathione [extracellular] + Bicarbonate [extracellular]. Resistance-Nodulation-Cell Division (RND) TCDB:2.A.60.1.2, encoded by 100771580.
- Prostaglandin-D1 [extracellular] + Reduced Glutathione [cytoplasm] + Bicarbonate [cytoplasm] ⇌ Prostaglandin-D1 [cytoplasm] + Reduced Glutathione [extracellular] + Bicarbonate [extracellular]. Resistance-Nodulation-Cell Division (RND) TCDB:2.A.60.1.2, encoded by 100771580.
- Prostaglandin-D3 [extracellular] + Reduced Glutathione [cytoplasm] + Bicarbonate [cytoplasm] ⇌ Prostaglandin-D3 [cytoplasm] + Reduced Glutathione [extracellular] + Bicarbonate [extracellular]. Resistance-Nodulation-Cell Division (RND) TCDB:2.A.60.1.2, encoded by 100771580.
- Reduced Glutathione [cytoplasm] + Bicarbonate [cytoplasm] + Prostaglandin E1 [extracellular] ⇌ Reduced Glutathione [extracellular] + Bicarbonate [extracellular] + Prostaglandin E1 [cytoplasm]. Resistance-Nodulation-Cell Division (RND) TCDB:2.A.60.1.2, encoded by 100771580.
- Prostaglandin-E3 [extracellular] + Reduced Glutathione [cytoplasm] + Bicarbonate [cytoplasm] ⇌ Prostaglandin-E3 [cytoplasm] + Reduced Glutathione [extracellular] + Bicarbonate [extracellular]. Resistance-Nodulation-Cell Division (RND) TCDB:2.A.60.1.2, encoded by 100771580.
- Prostaglandin-F1Alpha [extracellular] + Reduced Glutathione [cytoplasm] + Bicarbonate [cytoplasm] ⇌ Prostaglandin-F1Alpha [cytoplasm] + Reduced Glutathione [extracellular] + Bicarbonate [extracellular]. Resistance-Nodulation-Cell Division (RND) TCDB:2.A.60.1.2, encoded by 100771580.
- Reduced Glutathione [cytoplasm] + Bicarbonate [cytoplasm] + Prostaglandin F2Alpha [extracellular] ⇌ Reduced Glutathione [extracellular] + Bicarbonate [extracellular] + Prostaglandin F2Alpha [cytoplasm]. Resistance-Nodulation-Cell Division (RND) TCDB:2.A.60.1.2, encoded by 100771580.
- Prostaglandin F2Alpha [extracellular] ⇌ Prostaglandin F2Alpha [cytoplasm]. Prostaglandin uniport, encoded by (100761164) or (100763203).
- Prostaglandin-F2Beta [extracellular] + Reduced Glutathione [cytoplasm] + Bicarbonate [cytoplasm] ⇌ Prostaglandin-F2Beta [cytoplasm] + Reduced Glutathione [extracellular] + Bicarbonate [extracellular]. Resistance-Nodulation-Cell Division (RND) TCDB:2.A.60.1.2, encoded by 100771580.
- Prostaglandin-G2 [extracellular] + Reduced Glutathione [cytoplasm] + Bicarbonate [cytoplasm] ⇌ Prostaglandin-G2 [cytoplasm] + Reduced Glutathione [extracellular] + Bicarbonate [extracellular]. Resistance-Nodulation-Cell Division (RND) TCDB:2.A.60.1.2, encoded by 100771580.
- Prostaglandin-G2 [extracellular] ⇌ Prostaglandin-G2 [cytoplasm]. Organic anion transporter 5 Utilized transport, encoded by (100773384) or (100773204) or (100759009) or (100773384) or (100773384).
- Reduced Glutathione [cytoplasm] + Bicarbonate [cytoplasm] + Prostaglandin H2 [extracellular] ⇌ Reduced Glutathione [extracellular] + Bicarbonate [extracellular] + Prostaglandin H2 [cytoplasm]. Resistance-Nodulation-Cell Division (RND) TCDB:2.A.60.1.2, encoded by 100771580.
- Prostaglandin H2 [extracellular] ⇌ Prostaglandin H2 [cytoplasm]. Organic anion transporter 5 Utilized transport, encoded by (100773384) or (100773204) or (100759009) or (100773384) or (100773384).
- Reduced Glutathione [cytoplasm] + Bicarbonate [cytoplasm] + Prostaglandin I2 [extracellular] ⇌ Reduced Glutathione [extracellular] + Bicarbonate [extracellular] + Prostaglandin I2 [cytoplasm]. Resistance-Nodulation-Cell Division (RND) TCDB:2.A.60.1.2, encoded by 100771580.
- Prostaglandin I2 [extracellular] ⇌ Prostaglandin I2 [cytoplasm]. Organic anion transporter 5 Utilized transport, encoded by (100773384) or (100773204) or (100759009) or (100773384) or (100773384).
- Bicarbonate [extracellular] + Sodium [extracellular] ⇌ Bicarbonate [cytoplasm] + Sodium [cytoplasm]. Bicarbonate transport (Na/HCO3 cotransport), encoded by 100770901.
- S-Glutathionyl-Ethacrynic-Acid [cytoplasm] + Arachidonate [extracellular] + Bicarbonate [cytoplasm] → S-Glutathionyl-Ethacrynic-Acid [extracellular] + Arachidonate [cytoplasm] + Bicarbonate [extracellular]. Resistance-Nodulation-Cell Division (RND) TCDB:2.A.60.1.5, encoded by 100763633.
- 3 Bicarbonate [extracellular] + Sodium [extracellular] ⇌ 3 Bicarbonate [cytoplasm] + Sodium [cytoplasm]. Bicarbonate transport (Na/HCO3 1:3 cotransport), encoded by (100771517) or (100763623).
- Glutathionyl-Leuc4 [cytoplasm] + Bicarbonate [cytoplasm] + Leukotriene C4 [extracellular] → Glutathionyl-Leuc4 [extracellular] + Bicarbonate [extracellular] + Leukotriene C4 [cytoplasm]. Resistance-Nodulation-Cell Division (RND) TCDB:2.A.60.1.5, encoded by 100763633.
- Folate [extracellular] + Bicarbonate [cytoplasm] ⇌ Folate [cytoplasm] + Bicarbonate [extracellular]. Folate Transport by OATP, encoded by 100763633.
- 12-Dehydrocholic acid; 12-Oxodeoxycholic acid; 12oxo-3alpha,7alpha-Dihydroxy-5beta-cholan-24-oic acid [extracellular] + Bicarbonate [cytoplasm] ⇌ 12-Dehydrocholic acid; 12-Oxodeoxycholic acid; 12oxo-3alpha,7alpha-Dihydroxy-5beta-cholan-24-oic acid [cytoplasm] + Bicarbonate [extracellular]. 12-Dehydrocholic acid transport via bicarbonate countertransport, encoded by (100774298) or (100763633) or (100751085) or (100753765).
- 12-Dehydrocholic acid; 12-Oxodeoxycholic acid; 12oxo-3alpha,7alpha-Dihydroxy-5beta-cholan-24-oic acid [cytoplasm] + ATP [cytoplasm] + H2O [cytoplasm] → 12-Dehydrocholic acid; 12-Oxodeoxycholic acid; 12oxo-3alpha,7alpha-Dihydroxy-5beta-cholan-24-oic acid [extracellular] + ADP [cytoplasm] + H+ [cytoplasm] + Orthophosphate [cytoplasm]. 12-Dehydrocholic acid ABC bile acid transporter, encoded by (100767558) or (100762480) or (100689220) or (100766754).
- 12-Dehydrocholic acid; 12-Oxodeoxycholic acid; 12oxo-3alpha,7alpha-Dihydroxy-5beta-cholan-24-oic acid [extracellular] + 2 Sodium [extracellular] → 12-Dehydrocholic acid; 12-Oxodeoxycholic acid; 12oxo-3alpha,7alpha-Dihydroxy-5beta-cholan-24-oic acid [cytoplasm] + 2 Sodium [cytoplasm]. 12-Dehydrocholic acid transport via sodium cotransport, encoded by (100756998) or (100689396).
- 3-Dehydrochenodeoxychollyc acid; 7oxo-3alpha-hydroxy-5beta-cholan-24-oic acid [extracellular] + Bicarbonate [cytoplasm] ⇌ 3-Dehydrochenodeoxychollyc acid; 7oxo-3alpha-hydroxy-5beta-cholan-24-oic acid [cytoplasm] + Bicarbonate [extracellular]. 3-Dehydrochenodeoxycholic acid transport via bicarbonate countertransport, encoded by (100774298) or (100763633) or (100751085) or (100753765).
- 3-Dehydrochenodeoxychollyc acid; 7oxo-3alpha-hydroxy-5beta-cholan-24-oic acid [cytoplasm] + ATP [cytoplasm] + H2O [cytoplasm] → 3-Dehydrochenodeoxychollyc acid; 7oxo-3alpha-hydroxy-5beta-cholan-24-oic acid [extracellular] + ADP [cytoplasm] + H+ [cytoplasm] + Orthophosphate [cytoplasm]. 3-Dehydrochenodeoxycholic acid ABC bile acid transporter, encoded by (100767558) or (100762480) or (100689220) or (100766754).
- 3-Dehydrochenodeoxychollyc acid; 7oxo-3alpha-hydroxy-5beta-cholan-24-oic acid [extracellular] + 2 Sodium [extracellular] → 3-Dehydrochenodeoxychollyc acid; 7oxo-3alpha-hydroxy-5beta-cholan-24-oic acid [cytoplasm] + 2 Sodium [cytoplasm]. 3-Dehydrochenodeoxycholic acid transport via sodium cotransport, encoded by (100756998) or (100689396).
- 3-Dehydrocholic acid; 3oxo-7alpha,12alpha-Dihydroxy-5beta-cholan-24-oic acid [extracellular] + Bicarbonate [cytoplasm] ⇌ 3-Dehydrocholic acid; 3oxo-7alpha,12alpha-Dihydroxy-5beta-cholan-24-oic acid [cytoplasm] + Bicarbonate [extracellular]. 3-Dehydrocholic acid  transport via bicarbonate countertransport, encoded by (100774298) or (100763633) or (100751085) or (100753765).
- 3-Dehydrocholic acid; 3oxo-7alpha,12alpha-Dihydroxy-5beta-cholan-24-oic acid [cytoplasm] + ATP [cytoplasm] + H2O [cytoplasm] → 3-Dehydrocholic acid; 3oxo-7alpha,12alpha-Dihydroxy-5beta-cholan-24-oic acid [extracellular] + ADP [cytoplasm] + H+ [cytoplasm] + Orthophosphate [cytoplasm]. 3-Dehydrocholic acid  ABC bile acid transporter, encoded by (100767558) or (100762480) or (100689220) or (100766754).
- 3-Dehydrocholic acid; 3oxo-7alpha,12alpha-Dihydroxy-5beta-cholan-24-oic acid [extracellular] + 2 Sodium [extracellular] → 3-Dehydrocholic acid; 3oxo-7alpha,12alpha-Dihydroxy-5beta-cholan-24-oic acid [cytoplasm] + 2 Sodium [cytoplasm]. 3-Dehydrocholic acid  transport via sodium cotransport, encoded by (100756998) or (100689396).
- 3-dehydro-Deoxycholate [extracellular] + Bicarbonate [cytoplasm] ⇌ 3-dehydro-Deoxycholate [cytoplasm] + Bicarbonate [extracellular]. 3-dehydro-deoxycholic acid transport via bicarbonate countertransport, encoded by (100774298) or (100763633) or (100751085) or (100753765).
- 3-dehydro-Deoxycholate [cytoplasm] + ATP [cytoplasm] + H2O [cytoplasm] → 3-dehydro-Deoxycholate [extracellular] + ADP [cytoplasm] + H+ [cytoplasm] + Orthophosphate [cytoplasm]. 3-dehydro-deoxycholic acid ABC bile acid transporter, encoded by (100767558) or (100762480) or (100689220).
- 3-dehydro-Deoxycholate [extracellular] + 2 Sodium [extracellular] → 3-dehydro-Deoxycholate [cytoplasm] + 2 Sodium [cytoplasm]. 3-dehydro-deoxycholic acid transport via sodium cotransport, encoded by (100756998) or (100689396).
- 3-dehydro-Lithocholate [extracellular] + Bicarbonate [cytoplasm] ⇌ 3-dehydro-Lithocholate [cytoplasm] + Bicarbonate [extracellular]. 3-dehydro-lithocholic acid transport via bicarbonate countertransport, encoded by (100774298) or (100763633) or (100751085) or (100753765).
- 3-dehydro-Lithocholate [cytoplasm] + ATP [cytoplasm] + H2O [cytoplasm] → 3-dehydro-Lithocholate [extracellular] + ADP [cytoplasm] + H+ [cytoplasm] + Orthophosphate [cytoplasm]. 3-dehydro-lithocholic acid ABC bile acid transporter, encoded by (100767558) or (100762480) or (100689220).
- 3-dehydro-Lithocholate [extracellular] + 2 Sodium [extracellular] → 3-dehydro-Lithocholate [cytoplasm] + 2 Sodium [cytoplasm]. 3-dehydro-lithocholic acid transport via sodium cotransport, encoded by (100756998) or (100689396).
- 7-Dehydrochenodeoxycholic acid; 7oxo-3alpha-hydroxy-5beta-cholan-24-oic acid [extracellular] + Bicarbonate [cytoplasm] ⇌ 7-Dehydrochenodeoxycholic acid; 7oxo-3alpha-hydroxy-5beta-cholan-24-oic acid [cytoplasm] + Bicarbonate [extracellular]. 7-Dehydrochenodeoxycholic acid transport via bicarbonate countertransport, encoded by (100774298) or (100763633) or (100751085) or (100753765).
- 7-Dehydrochenodeoxycholic acid; 7oxo-3alpha-hydroxy-5beta-cholan-24-oic acid [cytoplasm] + ATP [cytoplasm] + H2O [cytoplasm] → 7-Dehydrochenodeoxycholic acid; 7oxo-3alpha-hydroxy-5beta-cholan-24-oic acid [extracellular] + ADP [cytoplasm] + H+ [cytoplasm] + Orthophosphate [cytoplasm]. 7-Dehydrochenodeoxycholic acid ABC bile acid transporter, encoded by (100767558) or (100762480) or (100689220) or (100766754).
- 7-Dehydrochenodeoxycholic acid; 7oxo-3alpha-hydroxy-5beta-cholan-24-oic acid [extracellular] + 2 Sodium [extracellular] → 7-Dehydrochenodeoxycholic acid; 7oxo-3alpha-hydroxy-5beta-cholan-24-oic acid [cytoplasm] + 2 Sodium [cytoplasm]. 7-Dehydrochenodeoxycholic acid transport via sodium cotransport, encoded by (100756998) or (100689396).
- 7-Dehydrocholic acid; 7-Oxodeoxycholic acid; 7oxo-3alpha,12alpha-Dihydroxy-5beta-cholan-24-oic acid [extracellular] + Bicarbonate [cytoplasm] ⇌ 7-Dehydrocholic acid; 7-Oxodeoxycholic acid; 7oxo-3alpha,12alpha-Dihydroxy-5beta-cholan-24-oic acid [cytoplasm] + Bicarbonate [extracellular]. 7-Dehydrocholic acid transport via bicarbonate countertransport, encoded by (100774298) or (100763633) or (100751085) or (100753765).
- 7-Dehydrocholic acid; 7-Oxodeoxycholic acid; 7oxo-3alpha,12alpha-Dihydroxy-5beta-cholan-24-oic acid [cytoplasm] + ATP [cytoplasm] + H2O [cytoplasm] → 7-Dehydrocholic acid; 7-Oxodeoxycholic acid; 7oxo-3alpha,12alpha-Dihydroxy-5beta-cholan-24-oic acid [extracellular] + ADP [cytoplasm] + H+ [cytoplasm] + Orthophosphate [cytoplasm]. 7-Dehydrocholic acid ABC bile acid transporter, encoded by (100767558) or (100762480) or (100689220) or (100766754).
- 7-Dehydrocholic acid; 7-Oxodeoxycholic acid; 7oxo-3alpha,12alpha-Dihydroxy-5beta-cholan-24-oic acid [extracellular] + 2 Sodium [extracellular] → 7-Dehydrocholic acid; 7-Oxodeoxycholic acid; 7oxo-3alpha,12alpha-Dihydroxy-5beta-cholan-24-oic acid [cytoplasm] + 2 Sodium [cytoplasm]. 7-Dehydrocholic acid transport via sodium cotransport, encoded by (100756998) or (100689396).
- Cholic acid 3-sulfate [extracellular] + Bicarbonate [cytoplasm] ⇌ Cholic acid 3-sulfate [cytoplasm] + Bicarbonate [extracellular]. Cholic acid 3-sulfate transport via bicarbonate countertransport, encoded by (100774298) or (100763633).
- ATP [cytoplasm] + Cholic acid 3-sulfate [cytoplasm] + H2O [cytoplasm] → ADP [cytoplasm] + Cholic acid 3-sulfate [extracellular] + H+ [cytoplasm] + Orthophosphate [cytoplasm]. Cholic acid 3-sulfate ABC bile acid transporter, encoded by (100767558) or (100766754) or (100689220) or (100761503).
- Sulfochenodeoxycholate [extracellular] + Bicarbonate [cytoplasm] ⇌ Sulfochenodeoxycholate [cytoplasm] + Bicarbonate [extracellular]. Chenodeoxycholic acid 3-sulfate transport via bicarbonate countertransport, encoded by (100774298) or (100763633).
- Sulfochenodeoxycholate [cytoplasm] + ATP [cytoplasm] + H2O [cytoplasm] → Sulfochenodeoxycholate [extracellular] + ADP [cytoplasm] + H+ [cytoplasm] + Orthophosphate [cytoplasm]. Transport of Bile Acid, Sulfochenodeoxycholate, Active Transport, encoded by (100767558) or (100766754) or (100689220) or (100761503).
- Sulfochenodeoxycholate [extracellular] + 2 Sodium [extracellular] → Sulfochenodeoxycholate [cytoplasm] + 2 Sodium [cytoplasm]. Glycoside-Pentoside-Hexuronide (GPH):Cation Symporter TCDB:2.A.28.1.1, encoded by 100756998.
- Coprostanol [extracellular] + Bicarbonate [cytoplasm] ⇌ Coprostanol [cytoplasm] + Bicarbonate [extracellular]. Coprostanol transport via bicarbonate countertransport, encoded by (100774298) or (100763633) or (100751085) or (100753765).
- ATP [cytoplasm] + Coprostanol [cytoplasm] + H2O [cytoplasm] → ADP [cytoplasm] + Coprostanol [extracellular] + H+ [cytoplasm] + Orthophosphate [cytoplasm]. Coprostanol ABC bile acid transporter, encoded by (100767558) or (100762480) or (100689220) or (100766754).
- Coprostanol [extracellular] + 2 Sodium [extracellular] → Coprostanol [cytoplasm] + 2 Sodium [cytoplasm]. Coprostanol transport via sodium cotransport, encoded by (100756998) or (100689396).
- Deoxycholic acid 3-sulfate [extracellular] + Bicarbonate [cytoplasm] ⇌ Deoxycholic acid 3-sulfate [cytoplasm] + Bicarbonate [extracellular]. Deoxycholic acid 3-sulfate transport via bicarbonate countertransport, encoded by (100774298) or (100763633).
- ATP [cytoplasm] + Deoxycholic acid 3-sulfate [cytoplasm] + H2O [cytoplasm] → ADP [cytoplasm] + Deoxycholic acid 3-sulfate [extracellular] + H+ [cytoplasm] + Orthophosphate [cytoplasm]. Deoxycholic acid 3-sulfate ABC bile acid transporter, encoded by (100767558) or (100766754) or (100689220) or (100761503).
- Glycocholic acid 3-sulfate [extracellular] + Bicarbonate [cytoplasm] ⇌ Glycocholic acid 3-sulfate [cytoplasm] + Bicarbonate [extracellular]. Glycocholic acid 3-sulfate transport via bicarbonate countertransport, encoded by (100774298) or (100763633).
- ATP [cytoplasm] + Glycocholic acid 3-sulfate [cytoplasm] + H2O [cytoplasm] → ADP [cytoplasm] + Glycocholic acid 3-sulfate [extracellular] + H+ [cytoplasm] + Orthophosphate [cytoplasm]. Glycocholic acid 3-sulfate ABC bile acid transporter, encoded by (100767558) or (100766754) or (100689220) or (100761503).
- Glycochenodeoxycholic acid 3-sulfate [extracellular] + Bicarbonate [cytoplasm] ⇌ Glycochenodeoxycholic acid 3-sulfate [cytoplasm] + Bicarbonate [extracellular]. Glycochenodeoxycholic acid 3-sulfate via bicarbonate countertransport, encoded by (100774298) or (100763633).
- ATP [cytoplasm] + Glycochenodeoxycholic acid 3-sulfate [cytoplasm] + H2O [cytoplasm] → ADP [cytoplasm] + Glycochenodeoxycholic acid 3-sulfate [extracellular] + H+ [cytoplasm] + Orthophosphate [cytoplasm]. Glycochenodeoxycholic acid 3-sulfate ABC bile acid transporter, encoded by (100767558) or (100766754) or (100689220) or (100761503).

Subsystem: Transport, extracellular